Cardiolipin Biosynthesis CL(18:4(6Z,9Z,12Z,15Z)/20:5(5Z,8Z,11Z,14Z,17Z)/20:4(5Z,8Z,11Z,14Z)/14:0) (SMP0660943)

Organism: Rattus norvegicus
Category: Metabolite Pathway / Metabolic

Summary:
Cardiolipin (CL) is an important component of the inner mitochondrial membrane where it constitutes about 20% of the total lipid composition. It is essential for the optimal function of numerous enzymes that are involved in mitochondrial energy metabolism (Wikipedia). Cardiolipin biosynthesis occurs mainly in the mitochondria, but there also exists an alternative synthesis route for CDP-diacylglycerol that takes place in the endoplasmic reticulum. This second route may supplement this pathway. All membrane-localized enzymes are coloured dark green in the image. First, dihydroxyacetone phosphate (or glycerone phosphate) from glycolysis is used by the cytosolic enzyme glycerol-3-phosphate dehydrogenase [NAD(+)] to synthesize sn-glycerol 3-phosphate. Second, the mitochondrial outer membrane enzyme glycerol-3-phosphate acyltransferase esterifies an acyl-group to the sn-1 position of sn-glycerol 3-phosphate to form 1-acyl-sn-glycerol 3-phosphate (lysophosphatidic acid or LPA). Third, the enzyme 1-acyl-sn-glycerol-3-phosphate acyltransferase converts LPA into phosphatidic acid (PA or 1,2-diacyl-sn-glycerol 3-phosphate) by esterifying an acyl-group to the sn-2 position of the glycerol backbone. PA is then transferred to the inner mitochondrial membrane to continue cardiolipin synthesis. Fourth, magnesium-dependent phosphatidate cytidylyltransferase catalyzes the conversion of PA into CDP-diacylglycerol. Fifth, CDP-diacylglycerol--glycerol-3-phosphate 3-phosphatidyltransferase synthesizes phosphatidylglycerophosphate (PGP). Sixth, phosphatidylglycerophosphatase and protein-tyrosine phosphatase dephosphorylates PGP to form phosphatidylglycerol (PG). Last, cardiolipin synthase catalyzes the synthesis of cardiolipin by transferring a phosphatidyl group from a second CDP-diacylglycerol to PG. It requires a divalent metal cation cofactor.

References:
PMID 15057822, PMID 22673903, PMID 15489334, PMID 15632090